One subsystem of ecModel_batch (SysBioChalmers/EnzymeConstrained_humanModels), a genome-scale metabolic model of Homo sapiens: 9 reactions and 3 genes.

- 4-hydroxyphenylpyruvate + H+ + NADH -> NAD+ + 4-hydroxyphenyllactate in the mitochondria. 3- (4-Hydroxyphenyl-)Lactate Formation (EC 1.1.1.222, 1.1.1.237), no gene assigned.
- 4-hydroxyphenyllactate -> H2O + 4-coumarate in the mitochondria. 4-Hydroxycinnamate Formation (EC 4.2.1.-), no gene assigned.
- ATP + CoA + 4-coumarate -> AMP + PPi + 4-coumaroyl-CoA in the mitochondria. P-Coumaroyl Coenzyme A Formation (EC 6.2.1.12), no gene assigned.
- CoA + H2O + NAD+ + 4-coumaroyl-CoA -> acetyl-CoA + H+ + NADH + 4-hydroxybenzoyl-CoA in the mitochondria. 4-Hydroxybenzoyl Coenzyme A Formation, no gene assigned.
- H2O + 4-hydroxybenzoyl-CoA -> 4-hydroxybenzoate + CoA + H+ in the mitochondria. 4-Hydroxybenzoate Formation (EC 3.1.2.23), no gene assigned.
- 2-methoxy-6-(all-trans-decaprenyl)phenol [mitochondria] + O2 [mitochondria] + 1.7147e-05 prot_Q9Y2Z9 [extracellular] -> H2O [mitochondria] + 2-Decaprenyl-6-Methoxy-1,4-Benzoquinone [mitochondria]. Ubiquinone Biosynthesis Monooxgenase Coq6 (No1), encoded by COQ6.
- SAM + 2-Decaprenyl-6-Methoxy-1,4-Benzoquinone -> H+ + SAH + 2-Decaprenyl-6-Methoxy-3-Methyl-1,4-Benzoquinone in the mitochondria. Ubiquinone Biosynthesis Methyltransferase Coq5, no gene assigned.
- H+ [mitochondria] + NADPH [mitochondria] + O2 [mitochondria] + 2-Decaprenyl-6-Methoxy-3-Methyl-1,4-Benzoquinone [mitochondria] + 1.177e-05 prot_Q99807 [extracellular] -> H2O [mitochondria] + NADP+ [mitochondria] + 2-Decaprenyl-5-Hydroxy-6-Methoxy-3-Methyl-1,4-Benzoquinone [mitochondria]. Ubiquinone Biosynthesis Coq7 (No1), encoded by COQ7.
- SAM [mitochondria] + 2-Decaprenyl-5-Hydroxy-6-Methoxy-3-Methyl-1,4-Benzoquinone [mitochondria] + 3.1566e-06 prot_Q9NZJ6 [extracellular] -> H+ [mitochondria] + SAH [mitochondria] + ubiquinone [mitochondria]. Methyltransferase Coq3 (No1), encoded by COQ3.

Genes: COQ3, COQ6, COQ7

Subsystem: Ubiquinone synthesis